Galactose metabolism in Lacticaseibacillus paracasei subsp. paracasei ATCC 25302 = DSM 5622 = JCM 8130
Subsystem of Lactobacillus paracasei subsp. paracasei JCM 8130 (Tjmoutinho/Lactobacillus), a genome-scale metabolic model of Lacticaseibacillus paracasei subsp. paracasei ATCC 25302 = DSM 5622 = JCM 8130. It holds 16 reactions and 23 genes.
The model file names no subsystems; reactions are grouped by the subsystem or pathway that their identifiers have in BiGG, VMH, KEGG or MetaCyc, so a group may be only a fragment of its pathway.

- D-Galactonate => H2O + 2-Dehydro-3-deoxy-D-galactonate in the cytosol. D-Galactonate hydro-lyase (EC 4.2.1.6), encoded by 1226298_._3_._peg_._2721 or 1226298_._3_._peg_._2721.
- UDP-glucose <=> UDP-galactose in the cytosol. UDPglucose 4-epimerase (EC 5.1.3.2), encoded by 1226298_._3_._peg_._2037 or 1226298_._3_._peg_._2476 or 1226298_._3_._peg_._610.
- UTP + D-Galactose 1-phosphate <=> PPi + UDP-galactose in the cytosol. UTP:alpha-D-galactose-1-phosphate uridylyltransferase (EC 2.7.7.10), encoded by 1226298_._3_._peg_._611.
- H2O + Stachyose => Galactose + Melitose in the cytosol. a-galactosidase (stachyose) (EC 3.2.1.22), encoded by 1226298_._3_._peg_._1014 or 1226298_._3_._peg_._2107.
- H2O + Melibiose <=> D-Glucose + Galactose in the cytosol. melibiose galactohydrolase (EC 3.2.1.22), encoded by 1226298_._3_._peg_._1014 or 1226298_._3_._peg_._2107.
- ATP + Galactose <=> ADP + H+ + D-Galactose 1-phosphate in the cytosol. ATP:D-galactose 1-phosphotransferase (EC 2.7.1.6), encoded by 1226298_._3_._peg_._609.
- H2O + Melitose => Sucrose + Galactose in the cytosol. Raffinose galactohydrolase (EC 3.2.1.22), encoded by 1226298_._3_._peg_._1014 or 1226298_._3_._peg_._2107.
- H2O + Sucrose => D-Glucose + D-Fructose in the cytosol. sucrose glucohydrolase (EC 3.2.1.10, 3.2.1.20, 3.2.1.48), encoded by (1226298_._3_._peg_._2746 or 1226298_._3_._peg_._951 or 1226298_._3_._peg_._953) or 1226298_._3_._peg_._2734 or 1226298_._3_._peg_._1795.
- H2O + Lactose-6-phosphate => beta-D-Glucose + 6-Phospho-D-galactose in the cytosol. Lactose 6-phosphate 6-phosphogalactohydrolase (EC 3.2.1.85), encoded by 1226298_._3_._peg_._607.
- 6-Phospho-D-galactose <=> D-Tagatose 6-phosphate in the cytosol. D-Galactose 6-phosphate ketol-isomerase (EC 5.3.1.26), encoded by 1226298_._3_._peg_._624 or 1226298_._3_._peg_._623.
- UTP + D-Tagatose 6-phosphate <=> UDP + H+ + D-Tagatose 1,6-biphosphate in the cytosol. UTP:D-Tagatose 6-phosphate 1-phosphotransferase (EC 2.7.1.11), encoded by 1226298_._3_._peg_._1177.
- CTP + D-Tagatose 6-phosphate <=> H+ + CDP + D-Tagatose 1,6-biphosphate in the cytosol. CTP:D-Tagatose 6-phosphate 1-phosphotransferase (EC 2.7.1.11), encoded by 1226298_._3_._peg_._1177.
- ATP + D-Tagatose 6-phosphate <=> ADP + H+ + D-Tagatose 1,6-biphosphate in the cytosol. ATP:D-tagatose-6-phosphate 1-phosphotransferase (EC 2.7.1.11, 2.7.1.144, 2.7.1.56), encoded by ((1226298_._3_._peg_._2713 or 1226298_._3_._peg_._621) and 1226298_._3_._peg_._1326) or 1226298_._3_._peg_._1340 or 1226298_._3_._peg_._1177 or 1226298_._3_._peg_._609.
- ITP + D-Tagatose 6-phosphate <=> H+ + IDP + D-Tagatose 1,6-biphosphate in the cytosol. ITP:D-Tagatose 6-phosphate 1-phosphotransferase (EC 2.7.1.11), encoded by 1226298_._3_._peg_._1177.
- D-Tagatose 1,6-biphosphate <=> Glycerone-phosphate + Glyceraldehyde3-phosphate in the cytosol. D-tagatose 1,6-bisphosphate D-glyceraldehyde-3-phosphate-lyase (glycerone-phosphate-forming) (EC 4.1.2.40), encoded by 1226298_._3_._peg_._2657 or 1226298_._3_._peg_._622.
- H2O + Manninotriose => Galactose + Melibiose in the cytosol. rxn03838 (EC 3.2.1.22), encoded by 1226298_._3_._peg_._1014 or 1226298_._3_._peg_._2107.